One subsystem of GCA_003697165.2 (dienerlab/2026_strain_course), a genome-scale metabolic model of an organism or community that the file does not name: 33 reactions and 4 genes.

- Glycerol-3-phosphate + CDP-diacylglycerol <=> CMP + Phosphatidylglycerophosphate in the cytosol. CDPdiacylglycerol:sn-glycerol-3-phosphate 3-phosphatidyltransferase (EC 2.7.8.5), encoded by CP033092_2_1988. KEGG R01801; MetaNetX MNXR107179.
- H2O + Phosphatidylglycerophosphate => Phosphate + H+ + Phosphatidylglycerol in the cytosol. Phosphatidylglycerophosphate phosphohydrolase (EC 3.1.3.27), encoded by CP033092_2_1266 or CP033092_2_2502 or CP033092_2_3382. KEGG R02029; MetaNetX MNXR107281.
- H2O + Phosphatidylglycerophosphate => Phosphate + H+ + Phospatidylglycerol (Ecoli) in the cytosol. Phosphatidylglycerol phosphate phosphatase (Ecoli) (EC 3.1.3.27), encoded by CP033092_2_1266 or CP033092_2_2502 or CP033092_2_3382.
- Glycerol-3-phosphate + CDP-1,2-didodecanoylglycerol => CMP + Phosphatidylglycerophosphate didodecanoyl in the cytosol. Phosphatidylglycerol synthase (n-C12:0) (EC 2.7.8.5), encoded by CP033092_2_1988.
- H2O + Phosphatidylglycerophosphate didodecanoyl => Phosphate + H+ + Phosphatidylglycerol didodecanoyl in the cytosol. phosphatidylglycerol phosphate phosphatase (n-C14:0) (EC 3.1.3.27), encoded by CP033092_2_1266 or CP033092_2_2502 or CP033092_2_3382.
- Glycerol-3-phosphate + CDP-1,2-ditetradecanoylglycerol => CMP + Phosphatidylglycerophosphate ditetradecanoyl in the cytosol. Phosphatidylglycerol synthase (n-C14:0) (EC 2.7.8.5), encoded by CP033092_2_1988.
- H2O + Phosphatidylglycerophosphate ditetradecanoyl => Phosphate + H+ + Phosphatidylglycerol ditetradecanoyl in the cytosol. phosphatidylglycerol phosphate phosphatase (n-C14:0) (EC 3.1.3.27), encoded by CP033092_2_1266 or CP033092_2_2502 or CP033092_2_3382.
- Glycerol-3-phosphate + CDP-1,2-ditetradec-7-enoylglycerol => CMP + Phosphatidylglycerophosphate ditetradec-7-enoyl in the cytosol. Phosphatidylglycerol synthase (n-C14:1) (EC 2.7.8.5), encoded by CP033092_2_1988.
- H2O + Phosphatidylglycerophosphate ditetradec-7-enoyl => Phosphate + H+ + Phosphatidylglycerol ditetradec-7-enoyl in the cytosol. phosphatidylglycerol phosphate phosphatase (n-C14:1) (EC 3.1.3.27), encoded by CP033092_2_1266 or CP033092_2_2502 or CP033092_2_3382.
- Glycerol-3-phosphate + CDP-1,2-dihexadecanoylglycerol => CMP + Phosphatidylglycerophosphate dihexadecanoyl in the cytosol. Phosphatidylglycerol synthase (n-C16:0) (EC 2.7.8.5), encoded by CP033092_2_1988.
- H2O + Phosphatidylglycerophosphate dihexadecanoyl => Phosphate + H+ + Phosphatidylglycerol dihexadecanoyl in the cytosol. phosphatidylglycerol phosphate phosphatase (n-C16:0) (EC 3.1.3.27), encoded by CP033092_2_1266 or CP033092_2_2502 or CP033092_2_3382.
- Glycerol-3-phosphate + CDP-1,2-dihexadec-9-enoylglycerol => CMP + Phosphatidylglycerophosphate dihexadec-9-enoyl in the cytosol. Phosphatidylglycerol synthase (n-C16:1) (EC 2.7.8.5), encoded by CP033092_2_1988.
- H2O + Phosphatidylglycerophosphate dihexadec-9-enoyl => Phosphate + H+ + Phosphatidylglycerol dihexadec-9-enoyl in the cytosol. phosphatidylglycerol phosphate phosphatase (n-C16:1) (EC 3.1.3.27), encoded by CP033092_2_1266 or CP033092_2_2502 or CP033092_2_3382.
- Glycerol-3-phosphate + CDP-1,2-dioctadecanoylglycerol => CMP + Phosphatidylglycerophosphate dioctadecanoyl in the cytosol. Phosphatidylglycerol synthase (n-C18:0) (EC 2.7.8.5), encoded by CP033092_2_1988.
- H2O + Phosphatidylglycerophosphate dioctadecanoyl => Phosphate + H+ + Phosphatidylglycerol dioctadecanoyl in the cytosol. phosphatidylglycerol phosphate phosphatase (n-C18:0) (EC 3.1.3.27), encoded by CP033092_2_1266 or CP033092_2_2502 or CP033092_2_3382.
- Glycerol-3-phosphate + CDP-1,2-dioctadec-11-enoylglycerol => CMP + Phosphatidylglycerophosphate dioctadec-11-enoyl in the cytosol. Phosphatidylglycerol synthase (n-C18:1) (EC 2.7.8.5), encoded by CP033092_2_1988.
- H2O + Phosphatidylglycerophosphate dioctadec-11-enoyl => Phosphate + H+ + Phosphatidylglycerol dioctadec-11-enoyl in the cytosol. phosphatidylglycerol phosphate phosphatase (n-C18:1) (EC 3.1.3.27), encoded by CP033092_2_1266 or CP033092_2_2502 or CP033092_2_3382.
- Glycerol-3-phosphate + CDP-1,2-diisoheptadecanoylglycerol <=> CMP + Diisoheptadecanoylphosphatidylglycerophosphate in the cytosol. isoheptadecanoyl-CDPdiacylglycerol:sn-glycerol-3-phosphate 3-phosphatidyltransferase (EC 2.7.8.5), encoded by CP033092_2_1988.
- H2O + Diisoheptadecanoylphosphatidylglycerophosphate => Phosphate + H+ + Diisoheptadecanoylphosphatidylglycerol in the cytosol. isoheptadecanoyl-Phosphatidylglycerophosphate phosphohydrolase (EC 3.1.3.27), encoded by CP033092_2_1266 or CP033092_2_2502 or CP033092_2_3382.
- Glycerol-3-phosphate + CDP-1,2-dianteisoheptadecanoylglycerol <=> CMP + Dianteisoheptadecanoylphosphatidylglycerophosphate in the cytosol. anteisoheptadecanoyl-CDPdiacylglycerol:sn-glycerol-3-phosphate 3-phosphatidyltransferase (EC 2.7.8.5), encoded by CP033092_2_1988.
- H2O + Dianteisoheptadecanoylphosphatidylglycerophosphate => Phosphate + H+ + Dianteisoheptadecanoylphosphatidylglycerol in the cytosol. anteisoheptadecanoyl-Phosphatidylglycerophosphate phosphohydrolase (EC 3.1.3.27), encoded by CP033092_2_1266 or CP033092_2_2502 or CP033092_2_3382.
- Glycerol-3-phosphate + CDP-1,2-diisotetradecanoylglycerol <=> CMP + Diisotetradecanoylphosphatidylglycerophosphate in the cytosol. isotetradecanoyl-CDPdiacylglycerol:sn-glycerol-3-phosphate 3-phosphatidyltransferase (EC 2.7.8.5), encoded by CP033092_2_1988.
- H2O + Diisotetradecanoylphosphatidylglycerophosphate => Phosphate + H+ + Diisotetradecanoylphosphatidylglycerol in the cytosol. isotetradecanoyl-Phosphatidylglycerophosphate phosphohydrolase (EC 3.1.3.27), encoded by CP033092_2_1266 or CP033092_2_2502 or CP033092_2_3382.
- Glycerol-3-phosphate + CDP-1,2-diisopentadecanoylglycerol <=> CMP + Diisopentadecanoylphosphatidylglycerophosphate in the cytosol. isopentadecanoyl-CDPdiacylglycerol:sn-glycerol-3-phosphate 3-phosphatidyltransferase (EC 2.7.8.5), encoded by CP033092_2_1988.
- H2O + Diisopentadecanoylphosphatidylglycerophosphate => Phosphate + H+ + Diisopentadecanoylphosphatidylglycerol in the cytosol. isopentadecanoyl-Phosphatidylglycerophosphate phosphohydrolase (EC 3.1.3.27), encoded by CP033092_2_1266 or CP033092_2_2502 or CP033092_2_3382.
- Glycerol-3-phosphate + CDP-1,2-dianteisopentadecanoylglycerol <=> CMP + Dianteisopentadecanoylphosphatidylglycerophosphate in the cytosol. anteisopentadecanoyl-CDPdiacylglycerol:sn-glycerol-3-phosphate 3-phosphatidyltransferase (EC 2.7.8.5), encoded by CP033092_2_1988.
- H2O + Dianteisopentadecanoylphosphatidylglycerophosphate => Phosphate + H+ + Dianteisopentadecanoylphosphatidylglycerol in the cytosol. anteisopentadecanoyl-Phosphatidylglycerophosphate phosphohydrolase (EC 3.1.3.27), encoded by CP033092_2_1266 or CP033092_2_2502 or CP033092_2_3382.
- Glycerol-3-phosphate + CDP-1,2-diisohexadecanoylglycerol <=> CMP + Diisohexadecanoylphosphatidylglycerophosphate in the cytosol. isohexadecanoyl-CDPdiacylglycerol:sn-glycerol-3-phosphate 3-phosphatidyltransferase (EC 2.7.8.5), encoded by CP033092_2_1988.
- H2O + Diisohexadecanoylphosphatidylglycerophosphate => Phosphate + H+ + Diisohexadecanoylphosphatidylglycerol in the cytosol. isohexadecanoyl-Phosphatidylglycerophosphate phosphohydrolase (EC 3.1.3.27), encoded by CP033092_2_1266 or CP033092_2_2502 or CP033092_2_3382.
- H2O + phosphatidylglycerolphosphate (1-oleoyl, 2-palmitoyl) => Phosphate + (2S)-2,3-dihydroxypropyl (2R)-2-(hexadecanoyloxy)-3-[(9Z)-octadec-9-enoyloxy]propyl phosphate in the cytosol. PGP phosphatase (EC 3.1.3.27), encoded by CP033092_2_1266 or CP033092_2_2502 or CP033092_2_3382.
- H2O + phosphatidylglycerolphosphate (1,2-di-stearoyl) => Phosphate + phosphatidylglycerol (dioctadecanoyl, n-C18:0) in the cytosol. phosphatidylglycerol phosphatase (EC 3.1.3.27), encoded by CP033092_2_1266 or CP033092_2_2502 or CP033092_2_3382.
- H2O + 1,2-dipalmitoyl-phosphatidylglycerol-phosphate => Phosphate + (2R)-2,3-bis(hexadecanoyloxy)propyl (2S)-2,3-dihydroxypropyl phosphate in the cytosol. phosphatidylglycerol phosphatase (EC 3.1.3.27), encoded by CP033092_2_1266 or CP033092_2_2502 or CP033092_2_3382.
- H2O + Phosphatidylglycerophosphate (dihexadec-9-enoyl, n-C16:1) => Phosphate + phosphatidylglycerol (dihexadec-9-enoyl, n-C16:1) in the cytosol. phosphatidylglycerol phosphatase (EC 3.1.3.27), encoded by CP033092_2_1266 or CP033092_2_2502 or CP033092_2_3382.

Genes: CP033092_2_1988, CP033092_2_1266, CP033092_2_2502, CP033092_2_3382

Subsystem: cardiolipin biosynthesis III